One subsystem of LPL_AU3 (Devlin-Moyer/macaw), a genome-scale metabolic model of Lactiplantibacillus plantarum WCFS1: 26 reactions and 18 genes.

- 2 D-Alanine + ATP C10H12N5O13P3 <-> ADP C10H12N5O10P2 + D-Alanyl-D-alanine + H+ + Phosphate in the cytosol. D-alanine-D-alanine ligase (reversible) (EC 6.3.2.4), encoded by lp_2345.
- D-Alanyl-D-alanine + ATP C10H12N5O13P3 + UDP-N-acetylmuramoyl-L-alanyl-D-glutamyl-L-lysine -> Phosphate + UDP-N-acetylmuramoyl-L-alanyl-D-glutamyl-L-lysyl-D-alanyl-D-alanine + ADP C10H12N5O10P2 in the cytosol. UDP N acetylmuramoyl L alanyl D glutamyl L lysyl D alanyl D alanine synthetase alpha glutamate (EC 6.3.2.10), encoded by lp_0518.
- UDP-N-acetylmuramoyl-L-alanyl-D-glutamyl-L-lysyl-D-alanyl-D-alanine + Undecaprenyl phosphate -> UMP C9H11N2O9P + Undecaprenyl-diphospho-N-acetylmuramoyl-L-alanyl-D-glutamyl-L-lysyl-D-alanyl-D-alanine in the cytosol. Phospho N acetylmuramoyl pentapeptide transferase alpha glutamate (EC 2.7.8.13), encoded by lp_2199.
- UDP-N-acetyl-D-glucosamine + Undecaprenyl-diphospho-N-acetylmuramoyl-L-alanyl-D-glutamyl-L-lysyl-D-alanyl-D-alanine -> H+ + UDP C9H11N2O12P2 + Undecaprenyl-diphospho-N-acetylmuramoyl-(N-acetylglucosamine)-L-alanyl-D-glutamyl-L-lysyl-D-alanyl-D-alanine in the cytosol. UDP N acetylglucosamine N acetylmuramyl pentapeptide pyrophosphoryl undecaprenol N acetylglucosamine transferase (EC 2.4.1.227), encoded by lp_2196.
- D-Alanyl-D-alanine + UDP-N-acetylmuramoyl-L-alanyl-D-gamma-glutamyl-meso-2,6-diaminopimelate + ATP C10H12N5O13P3 -> H+ + Phosphate + ADP C10H12N5O10P2 + UDP-N-acetylmuramoyl-L-alanyl-D-glutamyl-meso-2,6-diaminopimeloyl-D-alanyl-D-alanine in the cytosol. UDP-N-acetylmuramoyl-L-alanyl-D-glutamyl-meso-2,6-diaminopimeloyl-D-alanyl-D-alanine synthetase (EC 6.3.2.10), encoded by lp_0518.
- UDP-N-acetylmuramoyl-L-alanyl-D-glutamyl-meso-2,6-diaminopimeloyl-D-alanyl-D-alanine + Undecaprenyl phosphate -> UMP C9H11N2O9P + Undecaprenyl-diphospho-N-acetylmuramoyl-L-alanyl-D-glutamyl-meso-2,6-diaminopimeloyl-D-alanyl-D-alanine in the cytosol. Phospho-N-acetylmuramoyl-pentapeptide-transferase (meso-2,6-diaminopimelate) (EC 2.7.8.13), encoded by lp_2199.
- UDP-N-acetyl-D-glucosamine + Undecaprenyl-diphospho-N-acetylmuramoyl-L-alanyl-D-glutamyl-meso-2,6-diaminopimeloyl-D-alanyl-D-alanine -> Undecaprenyl-diphospho-N-acetylmuramoyl-(N-acetylglucosamine)-L-ala-D-glu-meso-2,6-diaminopimeloyl-D-ala-D-ala + H+ + UDP C9H11N2O12P2 in the cytosol. UDP-N-acetylglucosamine-N-acetylmuramyl-(pentapeptide)pyrophosphoryl-undecaprenol N-acetylglucosamine transferase (EC 2.4.1.227), encoded by lp_2196.
- UDP-N-acetylmuramoyl-L-alanyl-gamma-D-glutamyl-L-lysine + D-Alanyl-D-alanine + ATP C10H12N5O13P3 -> ADP C10H12N5O10P2 + Phosphate + UDP-N-acetylmuramoyl-L-alanyl-gamma-D-glutamyl-L-lysyl-D-alanyl-D-alanine in the cytosol. UDP-N-acetylmuramoyl-L-alanyl-D-glutamyl-L-lysyl-D-alanyl-D-alanine synthetase (gamma-glutamate) (EC 6.3.2.10), encoded by lp_0518.
- Undecaprenyl phosphate + UDP-N-acetylmuramoyl-L-alanyl-gamma-D-glutamyl-L-lysyl-D-alanyl-D-alanine -> Undecaprenyl-diphospho-N-acetylmuramoyl-L-alanyl-gamma-D-glutamyl-L-lysyl-D-alanyl-D-alanine + UMP C9H11N2O9P in the cytosol. Phospho-N-acetylmuramoyl-pentapeptide-transferase (gamma-glutamate) (EC 2.7.8.13), encoded by lp_2199.
- UDP-N-acetyl-D-glucosamine + Undecaprenyl-diphospho-N-acetylmuramoyl-L-alanyl-gamma-D-glutamyl-L-lysyl-D-alanyl-D-alanine -> H+ + UDP C9H11N2O12P2 + Undecaprenyl-diphospho-N-acetylmuramoyl-(N-acetylglucosamine)-L-alanyl-gamma-D-glutamyl-L-lysyl-D-alanyl-D-alanine in the cytosol. UDP-N-acetylglucosamine-N-acetylmuramyl-(pentapeptide)pyrophosphoryl-undecaprenol N-acetylglucosamine transferase (EC 2.4.1.227), encoded by lp_2196.
- H2O + Three disacharide linked murein units (pentapeptide crosslinked tetrapeptide (A2pm->D-ala) tetrapeptide corsslinked tetrapeptide (A2pm->D-ala)) (middle of chain) -> Three disacharide linked murein units (tetrapeptide crosslinked tetrapeptide (A2pm->D-ala) & tetrapeptide corsslinked tetrapeptide (A2pm->D-ala)) (middle of chain) + D-Alanine in the extracellular. Murein D,D-carboxypeptidase (murein5px4px4p) (periplasm) (EC 3.4.16.4), encoded by (lp_3189) or (lp_1278).
- H2O + Two linked disacharide pentapeptide murein units (uncrosslinked, middle of chain) -> D-Alanine + Two linked disacharide pentapeptide and tetrapeptide murein units (uncrosslinked, middle of chain) in the extracellular. Murein D,D-carboxypeptidase (murein5p5p) (periplasm) (EC 3.4.16.4), encoded by (lp_3189) or (lp_1278).
- Two linked disacharide pentapeptide and tetrapeptide murein units (uncrosslinked, middle of chain) + H2O -> D-Alanine + Two linked disacharide tetrapeptide murein units (uncrosslinked, middle of chain) in the extracellular. Murein D,D-carboxypeptidase (murein5p4p) (periplasm) (EC 3.4.16.4), encoded by (lp_3189) or (lp_1278).
- H2O + Two linked disacharide pentapeptide and tripeptide murein units (uncrosslinked, middle of chain) -> D-Alanine + Two linked disacharide tetrapeptide and tripeptide murein units (uncrosslinked, middle of chain) in the extracellular. Murein D,D-carboxypeptidase (murein5p3p) (periplasm) (EC 3.4.16.4), encoded by (lp_3189) or (lp_1278).
- UDP-N-acetyl-D-glucosamine + Phosphoenolpyruvate -> UDP-N-acetyl-3-O-(1-carboxyvinyl)-D-glucosamine + Phosphate in the cytosol. UDP-N-acetylglucosamine 1-carboxyvinyltransferase (EC 2.5.1.7), encoded by (lp_0510) or (lp_2361).
- H+ + UDP-N-acetyl-3-O-(1-carboxyvinyl)-D-glucosamine + NADPH -> NADP+ + UDP-N-acetylmuramate in the cytosol. UDP-N-acetylenolpyruvoylglucosamine reductase (EC 1.3.1.98), encoded by lp_0814.
- L-Alanine + ATP C10H12N5O13P3 + UDP-N-acetylmuramate -> Phosphate + ADP C10H12N5O10P2 + H+ + UDP-N-acetylmuramoyl-L-alanine in the cytosol. UDP-N-acetylmuramoyl-L-alanine synthetase (EC 6.3.2.8), encoded by lp_1462.
- UDP-N-acetylmuramoyl-L-alanine + ATP C10H12N5O13P3 + D-Glutamate -> ADP C10H12N5O10P2 + Phosphate + UDP-N-acetylmuramoyl-L-alanyl-D-glutamate + H+ in the cytosol. UDP-N-acetylmuramoyl-L-alanyl-D-glutamate synthetase (EC 6.3.2.9), encoded by lp_2197.
- ATP C10H12N5O13P3 + L-Lysine + UDP-N-acetylmuramoyl-L-alanyl-D-glutamate -> H+ + Phosphate + UDP-N-acetylmuramoyl-L-alanyl-gamma-D-glutamyl-L-lysine + ADP C10H12N5O10P2 in the cytosol. UDP-N-acetylmuramoyl-L-alanyl-D-glutamyl-L-lysine synthetase (gamma-glutamate) (EC 6.3.2.7), encoded by lp_0977.
- Meso-2,6-Diaminoheptanedioate + ATP C10H12N5O13P3 + UDP-N-acetylmuramoyl-L-alanyl-D-glutamate -> H+ + Phosphate + UDP-N-acetylmuramoyl-L-alanyl-D-gamma-glutamyl-meso-2,6-diaminopimelate + ADP C10H12N5O10P2 in the cytosol. UDP-N-acetylmuramoyl-L-alanyl-D-glutamyl-meso-2,6-diaminopimelate synthetase (EC 6.3.2.13), encoded by (lp_2380) or (lp_0977).
- Two linked disacharide pentapeptide murein units (uncrosslinked, middle of chain) + H2O -> D-Alanine + Two linked disacharide pentapeptide and tetrapeptide murein units (uncrosslinked, middle of chain) in the periplasm. Murein D,D-carboxypeptidase (murein5p5p) (periplasm) (EC 3.4.16.4), encoded by (lp_3189) or (lp_1278) or (lp_1171) or (lp_2021) or (lp_2385) or (lp_3312) or (lp_1010).
- Two linked disacharide pentapeptide and tetrapeptide murein units (uncrosslinked, middle of chain) + H2O -> D-Alanine + Two linked disacharide tetrapeptide murein units (uncrosslinked, middle of chain) in the periplasm. Murein D,D-carboxypeptidase (murein5p4p) (periplasm) (EC 3.4.16.4), encoded by (lp_3189) or (lp_1278) or (lp_1171) or (lp_2021) or (lp_2385) or (lp_3312) or (lp_1010).
- Two linked disacharide pentapeptide and tripeptide murein units (uncrosslinked, middle of chain) + H2O -> D-Alanine + Two linked disacharide tetrapeptide and tripeptide murein units (uncrosslinked, middle of chain) in the periplasm. Murein D,D-carboxypeptidase (murein5p3p) (periplasm) (EC 3.4.16.4), encoded by (lp_3189) or (lp_1278) or (lp_1171) or (lp_2021) or (lp_2385) or (lp_3312) or (lp_1010).
- H2O + Three disacharide linked murein units (pentapeptide crosslinked tetrapeptide (A2pm->D-ala) tetrapeptide corsslinked tetrapeptide (A2pm->D-ala)) (middle of chain) -> Three disacharide linked murein units (tetrapeptide crosslinked tetrapeptide (A2pm->D-ala) & tetrapeptide corsslinked tetrapeptide (A2pm->D-ala)) (middle of chain) + D-Alanine in the periplasm. Murein D,D-carboxypeptidase (murein5px4px4p) (periplasm) (EC 3.4.16.4), encoded by (lp_3189) or (lp_1278) or (lp_1171) or (lp_2021) or (lp_2385) or (lp_3312) or (lp_1010).
- Two disacharide linked murein units, pentapeptide crosslinked tetrapeptide (A2pm->D-ala) (middle of chain) + H2O -> D-Alanine + Two disacharide linked murein units, tetrapeptide corsslinked tetrapeptide (A2pm->D-ala) (middle of chain) in the periplasm. Murein D,D-carboxypeptidase (murein5px4p) (periplasm) (EC 3.4.16.4), encoded by (lp_3189) or (lp_1278) or (lp_1171) or (lp_2021) or (lp_2385) or (lp_3312) or (lp_1010).
- H2O + Two disacharide linked murein units, pentapeptide crosslinked tetrapeptide (A2pm->D-ala) (middle of chain) -> D-Alanine + Two disacharide linked murein units, tetrapeptide corsslinked tetrapeptide (A2pm->D-ala) (middle of chain) in the extracellular. Murein D,D-carboxypeptidase (murein5px4p) (periplasm) (EC 3.4.16.4), encoded by (lp_3189) or (lp_1278).

Subsystem: map00550